One subsystem of 1261062.4 (emmamglass/bacterialvaginosis_interactions), a genome-scale metabolic model of Gardnerella pickettii JCP8017A: 7 reactions and 10 genes.
The model file names no subsystems; reactions are grouped by the subsystem or pathway that their identifiers have in BiGG, VMH, KEGG or MetaCyc, so a group may be only a fragment of its pathway.
The model names genes by KEGG entries, such as ckp:ckrop_1905. These are probably homologs, not this organism's own genes.

- L-Glutamate1-semialdehyde <-> 5-Aminolevulinate in the cytosol. (S)-4-Amino-5-oxopentanoate 4,5-aminomutase (EC 5.4.3.8), encoded by ckp:ckrop_1905.
- Dimethylbenzimidazole + Nicotinate ribonucleotide <-> alpha-Ribazole 5'-phosphate + H+ + Niacin in the cytosol. CobT (EC 2.4.2.21), encoded by bpsa:BBU_1201.
- H2O + alpha-Ribazole 5'-phosphate -> alpha-Ribazole + Phosphate in the cytosol. alpha-ribazole 5-phosphate phosphatase (EC 3.1.3.73), encoded by cjk:jk0669.
- Mg + Protoporphyrin + H2O + ATP <-> Mg-protoporphyrin IX + ADP + Phosphate + 3 H+ in the cytosol. Magnesium-protoporphyrin IX chelatase (EC 6.6.1.1), encoded by ssan:NX02_18490 or mka:MK0192.
- S-Adenosyl-L-methionine + Cobalt-precorrin 5B <-> Cobalt-precorrin 6 + S-Adenosyl-homocysteine + H+ in the cytosol. S-Adenosyl-L-Methionine:Cobalt-Precorrin-5B (C1)-Methyltransferase (EC 2.1.1.195), encoded by pth:PTH_0951 or fpra:CG447_11805 or fpa:FPR_29210.
- CoproporphyrinogenIII + 2 S-Adenosyl-L-methionine <-> ProtoporphyrinogenIX + 2 5'-Deoxyadenosine + 2 CO2 + 2 L-Methionine in the cytosol. Coproporphyrinogen-Iii:S-Adenosyl-L-Methionine Oxidoreductase(Decarboxylating) (EC 1.3.98.3, 1.3.99.22), encoded by dfo:Dform_00671.
- Co2+ + Sirohydrochlorin <-> Cobalt-precorrin 2 + 2 H+ in the cytosol. Anaerobic Cobalt Chelatase (EC 4.99.1.3), encoded by kal:KALB_1452.

Subsystem: Porphyrin and chlorophyll metabolism